One subsystem of Model Exported from COBRA Toolbox (emilpaulitz/PCM), a genome-scale metabolic model of Arabidopsis thaliana: 29 reactions and 55 genes.

- (2S)-2-[5-amino-1-(5-O-phosphonato-beta-D-ribosyl)imidazole-4-carboxamido]succinate => Fumarate + 5-amino-1-(5-phospho-D-ribosyl)imidazole-4-carboxamide in the chloroplast. 1-(5'-phosphoribosyl)-5-amino-4-(N-succinocarboxamide)-imidazole AMP-lyase (EC 4.3.2.2), no gene assigned.
- Adenosine 5-triphosphate + Guanosine triphosphate => Adenosine 5-monophosphate + Guanosine 3'-diphosphate 5'-triphosphate in the chloroplast. ATP:GTP 3'-diphosphotransferase (EC 2.7.6.5), encoded by RSH3 [At1g54130] or CRSH [At3g17470] or RSH2 [At3g14050] or RSH1 [At4g02260]. Imported from aragem model, gpr from Uniprot
- Adenosine 5-triphosphate + Adenosine 5-monophosphate <=> 2 Adenosine 5-diphosphate in the chloroplast. ATP:AMP phosphotransferase (EC 2.7.4.3), encoded by LOC119996457.
- Adenosine 5-triphosphate + GMP <=> Adenosine 5-diphosphate + Guanosine diphosphate + 2 H+, proton in the chloroplast. ATP:GMP phosphotransferase (EC 2.7.4.8), encoded by AT3G06200 [At3g06200]. Imported from aragem model, gpr from Uniprot
- Adenosine 5-diphosphate + Thioredoxin => H2O, water + dADP + Thioredoxin disulfide in the chloroplast. 2'-deoxyadenosine 5'-diphosphate:oxidized-thioredoxin 2'-oxidoreductase (EC 1.17.4.1), no gene assigned. Evidence and GPR from Uniprot or BRENDA
- Diphosphate, Pyrophosphate + Glutamate + 5-phospho-beta-D-ribosylaminium <=> H2O, water + Glutamine + 5-Phosphoribosyl 1-pyrophosphate in the chloroplast. 5-phosphoribosylamine:diphosphate phospho-alpha-D-ribosyltransferase (glutamate-amidating) (EC 2.4.2.14), encoded by LOC119991696 or LOC120001338 or LOC120002130 or lcl_NC_052238.1_prot_XP_038705536.1_1634 or lcl_NC_052238.1_prot_XP_038706662.1_1602 or lcl_NC_052253.1_prot_XP_038694031.1_1374.
- H2O, water + Inosine 5-Monophosphate <=> 5-Formamidoimidazole-4-carboxamide ribotide in the chloroplast. IMP 1,2-hydrolase (decyclizing) (EC 3.5.4.10), encoded by LOC119995815 or lcl_NC_052235.1_prot_XP_038698190.1_2300.
- H2O, water + Adenosine 5-triphosphate => Diphosphate, Pyrophosphate + Adenosine 5-monophosphate + H+, proton in the chloroplast. ATP pyrophosphohydrolase (EC 3.1.4.1, 3.6.1.8, 3.6.1.9), no gene assigned.
- Diphosphate, Pyrophosphate + Adenosine 5-monophosphate <=> 5-Phosphoribosyl 1-pyrophosphate + Adenine in the chloroplast. AMP:diphosphate phospho-D-ribosyltransferase (EC 2.4.2.7), encoded by APT1 [At1g27450].
- H2O, water + Adenosine 5-monophosphate => Orthophosphate + Adenosine in the chloroplast. adenosine 5'-monophosphate phosphohydrolase (EC 3.1.3.5), encoded by GRMZM2G044819_T01.CDS or GRMZM2G044819_T02.CDS or GRMZM2G044819_T03.CDS. Evidence and GPR from Uniprot or BRENDA
- Adenosine 5-triphosphate + Adenosine => Adenosine 5-diphosphate + Adenosine 5-monophosphate + H+, proton in the chloroplast. ATP:adenosine 5'-phosphotransferase (EC 2.7.1.20), encoded by GRMZM2G144245_T01.CDS or GRMZM2G051842_T01.CDS or GRMZM2G171400_T01.CDS or GRMZM2G473104_T01.CDS or GRMZM2G072091_T01.CDS or GRMZM2G121128_T01.CDS or GRMZM2G051842_T02.CDS. Evidence and GPR from Uniprot or BRENDA
- H2O, water + Adenosine 5-monophosphate + H+, proton => Ammonia + Inosine 5-Monophosphate in the chloroplast. AMP aminohydrolase (EC 3.5.4.17, 3.5.4.6), encoded by Potri.006G102000 or Potri.016G119300 or Potri.010G034800. Evidence and GPR from Uniprot or BRENDA
- Guanosine triphosphate + Aspartate + Inosine 5-Monophosphate => Orthophosphate + Guanosine diphosphate + 2 H+, proton + adenylo-succinate in the chloroplast. IMP_L-Aspartate ligase (EC 6.3.4.4), encoded by LOC119995424 or LOC119999071 or lcl_NC_052234.1_prot_XP_038697839.1_882 or lcl_NC_052234.1_prot_XP_038697840.1_883 or lcl_NC_052236.1_prot_XP_038702511.1_1139.
- H+, proton + 5-amino-1-(5-phosphonato-D-ribosyl)imidazolium-4-carboxylate <=> CO2, carbon dioxide + 5-Aminoimidazole ribonucleotide in the chloroplast. 1-(5-phospho-D-ribosyl)-5-amino-4-imidazolecarboxylate carboxy-lyase (EC 4.1.1.21), encoded by LOC119987566.
- Adenosine 5-triphosphate + 3 H+, proton + Adenosine 5-phosphosulfate => Adenosine 5-diphosphate + 3'-Phosphoadenylyl sulfate in the chloroplast. ATP:adenylylsulfate 3'-phosphotransferase (EC 2.7.1.25), encoded by APK [At2g14750] or APK4 [At5g67520] or AKN2 [At4g39940]. Imported from aragem model, gpr from Uniprot
- Adenosine 5-triphosphate + H+, proton + dGDP => Adenosine 5-diphosphate + dGTP in the chloroplast. ATP:dGDP phosphotransferase (EC 2.7.4.6), encoded by NDPK3 [At4g11010] or NDPK2 [At5g63310] or AT4G23900 [At4g23900].
- alpha-D-Ribose 1-phosphate <=> 2 H+, proton + D-Ribose 5-phosphate in the chloroplast. D-Ribose 1,5-phosphomutase (EC 5.4.2.2), encoded by PGM [At5g51820].
- Guanosine diphosphate + 3 H+, proton + Thioredoxin => H2O, water + dGDP + Thioredoxin disulfide in the chloroplast. 2'-deoxyguanosine 5'-diphosphate:oxidized-thioredoxin 2'-oxidoreductase (EC 1.17.4.1), no gene assigned. Evidence and GPR from Uniprot or BRENDA
- H2O, water + Guanosine triphosphate => Orthophosphate + Guanosine diphosphate + H+, proton in the chloroplast. GTP phosphohydrolase (EC 3.6.1.5, 3.6.5.1, 3.6.5.2, 3.6.5.3), encoded by OtCpg00250. Imported from aragem model, gpr from Uniprot
- H2O, water + Guanosine 3',5'-bis(diphosphate) <=> Diphosphate, Pyrophosphate + Guanosine diphosphate + H+, proton in the chloroplast. guanosine-3',5'-bis(diphosphate) 3'-diphosphohydrolase (EC 3.1.7.2), encoded by GRMZM2G086714_T01.CDS or GRMZM2G106931_T01.CDS. Evidence and GPR from Uniprot or BRENDA
- H2O, water + NAD+ + H+, proton + Inosine 5-Monophosphate <=> NADH + Xanthosine 5'-phosphate in the chloroplast. IMP:NAD+ oxidoreductase (EC 1.1.1.205), encoded by GRMZM2G035042_T01.CDS. Evidence and GPR from Uniprot or BRENDA
- H2O, water + Adenosine 5-triphosphate + Glutamine + Xanthosine 5'-phosphate => Diphosphate, Pyrophosphate + Adenosine 5-monophosphate + Glutamate + 2 H+, proton + GMP in the chloroplast. xanthosine-5'-phosphate:L-glutamine amido-ligase (AMP-forming) (EC 6.3.5.2), encoded by GRMZM2G029573_T02.CDS or GRMZM2G029573_T03.CDS or GRMZM2G029573_T04.CDS or GRMZM2G147450_T03.CDS or GRMZM2G147450_T01.CDS or GRMZM2G147450_T02.CDS or GRMZM2G029573_T01.CDS. Evidence and GPR from Uniprot or BRENDA
- Adenosine 5-triphosphate + H+, proton + Guanosine => Adenosine 5-diphosphate + GMP in the chloroplast. ATP:guanosine 5'-phosphotransferase (EC 2.7.1.73), no gene assigned. Evidence and GPR from Uniprot or BRENDA
- H2O, water + GMP => Orthophosphate + 2 H+, proton + Guanosine in the chloroplast. guanosine 5'-monophosphate phosphohydrolase (EC 3.1.3.5), encoded by GRMZM2G044819_T01.CDS or GRMZM2G044819_T02.CDS or GRMZM2G044819_T03.CDS. Evidence and GPR from Uniprot or BRENDA
- Adenosine 5-triphosphate + Ammonia + Xanthosine 5'-phosphate => Diphosphate, Pyrophosphate + Adenosine 5-monophosphate + 2 H+, proton + GMP in the chloroplast. xanthosine-5'-phosphate:ammonia ligase (AMP-forming) (EC 6.3.5.2), no gene assigned. Evidence and GPR from Uniprot or BRENDA
- H2O, water + ADP-ribose => Adenosine 5-monophosphate + 4 H+, proton + D-Ribose 5-phosphate in the chloroplast. ADP-ribose ribophosphohydrolase (EC 3.6.1.13, 3.6.1.21, 3.6.1.53), encoded by NUDX23 [At2g42070] or NUDX14 [At4g11980]. Imported from aragem model, gpr from Uniprot
- H2O, water + ADP-ribose => Adenosine 5-monophosphate + 2 H+, proton + alpha-D-Ribose 1-phosphate in the chloroplast. rxn01375 (EC 3.6.1.21), encoded by NUDX14 [At4g11980]. Imported from aragem model, gpr from Uniprot
- adenylo-succinate => Adenosine 5-monophosphate + Fumarate in the chloroplast. N6-(1,2-dicarboxyethyl)AMP AMP-lyase (fumarate-forming) (EC 4.3.2.2), no gene assigned.
- Adenosine 5-triphosphate + Formate + 5-phosphoribosylglycineamide => Adenosine 5-diphosphate + Orthophosphate + H+, proton + 5-phosphoribosyl-formylglycinamide in the chloroplast. formate:N1-(5-phospho-beta-D-ribosyl)glycinamide ligase (ADP-forming) (EC 6.3.1.21), encoded by GRMZM2G155626_T01.CDS. Evidence and GPR from Uniprot or BRENDA

Subsystem: Purine metabolism